# Selenocompound metabolism - Mycobacterium tuberculosis EAI5
KEGG pathway mtx00450
Organism: Mycobacterium tuberculosis EAI5 (Prokaryotes > Bacteria > Actinomycetota > Mycobacterium)
Genes are placed on KEGG's reference pathway by orthology. The organism may not use every step.
Class: Metabolism > Metabolism of other amino acids

Reactions:
- L-Selenocysteine => L-Alanine + Hydrogen selenide. L-Selenocysteine + Reduced acceptor <=> Hydrogen selenide + L-Alanine + Acceptor (R03599, EC 4.4.1.16). Catalysed by cysteine desulfurase / selenocysteine lyase: M943_07675.
- Selenate => Adenylyl selenate. ATP + Selenate <=> Diphosphate + Adenylyl selenate (R04929, EC 2.7.7.4). Catalysed by bifunctional enzyme CysN/CysC: M943_06715; sulfate adenylyltransferase subunit 2: M943_06710.
- L-Selenocysteine => L-Selenocystathionine. O-Phosphorylhomoserine + L-Selenocysteine <=> L-Selenocystathionine + Orthophosphate (R04944, EC 2.5.1.48). Catalysed by cystathionine gamma-synthase: M943_05685.
- L-Selenocystathionine => Selenohomocysteine. L-Selenocystathionine + H2O <=> Selenohomocysteine + Ammonia + Pyruvate (R04941, EC 4.4.1.13). Catalysed by cysteine-S-conjugate beta-lyase: M943_11845, M943_00435.
- Selenohomocysteine => L-Selenomethionine. Selenohomocysteine + 5-Methyltetrahydropteroyltri-L-glutamate <=> L-Selenomethionine + Tetrahydropteroyltri-L-glutamate (R09365, EC 2.1.1.13, 2.1.1.14). Catalysed by 5-methyltetrahydrofolate--homocysteine methyltransferase: M943_10980; 5-methyltetrahydropteroyltriglutamate--homocysteine methyltransferase: M943_05940.
- L-Selenomethionine => Selenomethionyl-tRNA(Met). ATP + L-Selenomethionine + tRNA(Met) <=> AMP + Diphosphate + Selenomethionyl-tRNA(Met) (R04773, EC 6.1.1.10). Catalysed by methionyl-tRNA synthetase: M943_05295.
- L-Selenocysteine => L-Selenocystathionine. O-Succinyl-L-homoserine + L-Selenocysteine <=> L-Selenocystathionine + Succinate (R04946, EC 2.5.1.48). Catalysed by cystathionine gamma-synthase: M943_05685.
- Selenite => Hydrogen selenide. Hydrogen selenide + 3 NADP+ + 3 H2O <=> Selenite + 3 NADPH + 5 H+ (R03596, EC 1.8.1.9). Catalysed by thioredoxin reductase (NADPH): M943_07710, M943_20070.
- Methylselenic acid => Methaneselenol. 2 NADPH + 2 H+ + Methylselenic acid <=> 2 NADP+ + 2 H2O + Methaneselenol (R09372, EC 1.8.1.9). Catalysed by thioredoxin reductase (NADPH): M943_07710, M943_20070.
